AGORA 1.03 Ruminococcus gauvreauii DSM 19829: Exchange/demand reaction
Organism: Ruminococcus gauvreauii DSM 19829
138 reactions and 114 genes.

reaction | equation | compartment | EC | gene rule | PMID
Demand for ATP, Cytosolic | ATP + H2O -> ADP + H+ + phosphate | cytosol | - | - | -
DNA replication | -> DNA replication | cytosol | - | (g.207264.CDS.905 or g.207264.CDS.2014) and g.207264.CDS.2421 and g.207264.CDS.3335 and g.207264.CDS.305 and g.207264.CDS.2964 and g.207264.CDS.1245 and unknown gene and (g.207264.CDS.1995 or g.207264.CDS.2275) and g.207264.CDS.1410 and (g.207264.CDS.2110 or g.207264.CDS.400) and g.207264.CDS.1772 and g.207264.CDS.1637 and unknown gene and g.207264.CDS.2107 and g.207264.CDS.2188 and g.207264.CDS.1139 and g.207264.CDS.1193 and (g.207264.CDS.2147 or g.207264.CDS.1648) and (g.207264.CDS.2349 or g.207264.CDS.1819) and g.207264.CDS.1126 and g.207264.CDS.3634 and unknown gene and (g.207264.CDS.611 or g.207264.CDS.1965 or g.207264.CDS.864) | -
Protein biosynthesis | -> Protein biosynthesis | cytosol | - | g.207264.CDS.1636 and g.207264.CDS.2076 and g.207264.CDS.1867 and g.207264.CDS.480 and (g.207264.CDS.1584 or g.207264.CDS.165) and unknown gene and g.207264.CDS.1500 and g.207264.CDS.1697 and g.207264.CDS.204 and g.207264.CDS.2577 and g.207264.CDS.3669 and g.207264.CDS.2196 and g.207264.CDS.2372 and g.207264.CDS.1826 and g.207264.CDS.2218 and g.207264.CDS.1380 and g.207264.CDS.1746 and g.207264.CDS.1452 and g.207264.CDS.1975 and g.207264.CDS.2734 and unknown gene and g.207264.CDS.1650 and unknown gene and g.207264.CDS.3427 and g.207264.CDS.718 and g.207264.CDS.1014 and g.207264.CDS.2428 and g.207264.CDS.402 and g.207264.CDS.1603 and g.207264.CDS.566 and g.207264.CDS.1980 and g.207264.CDS.3857 and g.207264.CDS.623 and unknown gene and (g.207264.CDS.3613 or g.207264.CDS.743) and g.207264.CDS.1926 and g.207264.CDS.1894 and g.207264.CDS.1393 and g.207264.CDS.3856 and g.207264.CDS.1822 and g.207264.CDS.1616 and g.207264.CDS.1167 and unknown gene and g.207264.CDS.1408 and g.207264.CDS.734 and g.207264.CDS.1370 and (g.207264.CDS.2502 or g.207264.CDS.590) and g.207264.CDS.1612 and g.207264.CDS.1294 and g.207264.CDS.1435 and g.207264.CDS.1327 and g.207264.CDS.1700 and g.207264.CDS.1779 and g.207264.CDS.1117 and g.207264.CDS.1763 and g.207264.CDS.2368 and g.207264.CDS.1026 and g.207264.CDS.953 and g.207264.CDS.1509 and g.207264.CDS.1321 and g.207264.CDS.1262 and g.207264.CDS.2049 and g.207264.CDS.2690 and g.207264.CDS.1501 and g.207264.CDS.1032 and g.207264.CDS.1729 and g.207264.CDS.852 and g.207264.CDS.1859 and g.207264.CDS.1622 and g.207264.CDS.1464 and g.207264.CDS.1719 and g.207264.CDS.1165 and g.207264.CDS.1108 and g.207264.CDS.1122 and g.207264.CDS.1665 and g.207264.CDS.1483 and g.207264.CDS.2044 | -
RNA transcription | -> RNA transcription | cytosol | - | unknown gene and (g.207264.CDS.738 or g.207264.CDS.2808) and g.207264.CDS.2657 and g.207264.CDS.2246 and (g.207264.CDS.1209 or g.207264.CDS.3419) and g.207264.CDS.2861 and unknown gene and g.207264.CDS.3179 and g.207264.CDS.1735 and g.207264.CDS.2977 and g.207264.CDS.1971 and unknown gene and g.207264.CDS.2945 | -
Boundary reactions, cytosol, leaves the system: 5-Methylthio-D-ribose; L-homocysteine.
Boundary reactions, cytosol, both ways: 4,5-dihydroxy-2,3-pentanedione; Produced biomass; Peptidoglycan polymer (n-1 subunits).
Boundary reactions, extracellular space, both ways: 1,2-Diacyl-sn-glycerol (dioctadecanoyl, n-C18:0); 2-Demethylmenaquinone 8; 2-Hydroxyphenylacetate; 3-methyl-2-oxopentanoate; L-cysteate(1-); acetate; acetaldehyde; N-acetyl-D-glucosamine; Adenosylcobalamin; L-alanine; L-alanyl-L-aspartate; L-alanyl-L-glutamine; L-alanyl-L-glutamate; L-alanylglycine; L-alanyl-L-histidine; L-alanyl-L-leucine; L-alanyl-L-threonine; AMP; L-arabinose; Arbutin; L-argininium(1+); L-asparagine; L-aspartate(1-); Biotin; butyrate; butanesulfonate; calcium(2+); Cob(I)alamin; Cob(II)alamin; Cadmium; cellobiose; L-cysteinylglycine; Chloride; carbon dioxide; Co2+; chromate; Cu2+; L-cysteine; Deoxycytidine; 2-deoxy-D-ribose; etha; ethanesulfonate; ethanol; Fe2+; Fe3+; Formate; D-Fructose; D-Galactose; galactitol; D-Glucosamine; glycolaldehyde; D-glucose; L-glutamine; L-glutamate(1-); Glycine; Glycyl-L-asparagine; Glycyl-L-aspartate; glycine betaine; Glycerol; Glycerol 3-phosphate; Gly-Cys; Glycyl-L-glutamine; Glycyl-L-glutamate; Glycylleucine; Glycyl-L-methionine; Glycylphenylalanine; Glycylproline; Glycyl-L-tyrosine; Guanine; proton; Water; hexanesulfonate; Hg2+; L-histidine; Hypoxanthine; L-isoleucine; indole-3-acetate; Isethionic acid; potassium; (R)-lactate; L-leucine; L-lysinium(1+); Maltose; Maltohexaose; maltotriose; D-Mannose; Melibiose; L-methionine; L-methionyl-L-alanine; magnesium; Mn2+; D-Mannitol; 3-(n-Morpholino)Propanesulfonic Acid; Menaquinone 7; methanesulfonate; Sodium; Nicotinate; Ammonium; Nitrite; O2; octadecanoate (n-C18:0); Lead; L-phenylalanine; Protoheme; hydrogenphosphate; propionate; Diphosphate; L-proline; Putrescine; Ubiquinone-8; D-ribose; Riboflavin; Salicin; D-glucitol; L-serine; Siroheme; sulfate; Spermidine; Succinate; Sucrose; sulfoacetate; Taurine; Thiamin; L-threonine; Trehalose; L-tyrosine; L-valine; aldehydo-D-xylose; Zinc.